Xylene degradation in Streptococcus equi subsp. zooepidemicus
Subsystem of 40041.89 (emmamglass/Bacterial_Pathogens_GENRE_Database), a genome-scale metabolic model of Streptococcus equi subsp. zooepidemicus. It holds 3 reactions and 2 genes.
The model file names no subsystems; reactions are grouped by the subsystem or pathway that their identifiers have in BiGG, VMH, KEGG or MetaCyc, so a group may be only a fragment of its pathway.
The model names genes by KEGG entries, such as sez:Sez_1033. These are probably homologs, not this organism's own genes.

1. 2-Hydroxy-5-Methyl-Cis,Cis-Muconate 2-Oxo-5-Methyl-Cis-Muconate Isomerase, EC 5.3.2.-
   2-Hydroxy-5-methyl-cis,cis-muconate <=> 2-Oxo-5-methyl-cis-muconate  (cytosol)
   Genes: sez:Sez_1033

2. 4-Methylcatechol:oxygen 2,3-oxidoreductase(decyclizing), EC 1.13.11.2
   4-Methylcatechol + O2 => 2-Hydroxy-5-methyl-cis,cis-muconic semialdehyde + H+  (cytosol)
   Genes: too:C7K38_03785

3. 3-Methylcatechol:oxygen 2,3-oxidoreductase(decyclizing), EC 1.13.11.2
   3-Methylcatechol + O2 => 2-Hydroxy-6-oxo-hept-2,4-dienoate + H+  (cytosol)
   Genes: too:C7K38_03785

Genes: sez:Sez_1033, too:C7K38_03785